Carbohydrate Metabolism in an organism or community that the file does not name
Subsystem of SRR9274689.asm1 (Gibbons-Lab/2021_microbiome_course_data), a genome-scale metabolic model of an organism or community that the file does not name. It holds 8 reactions and 4 genes.
The model file names no subsystems; reactions are grouped by the subsystem or pathway that their identifiers have in BiGG, VMH, KEGG or MetaCyc, so a group may be only a fragment of its pathway.

1. Acetate CoA ligase AMP-forming
   Acetate + ATP -> Acetyl adenylate + Diphosphate  (cytosol)
   Genes: k141_19_14

2. Acetyl adenylate CoA ligase AMP-forming
   Acetyl adenylate + CoA <-> Acetyl-CoA + AMP  (cytosol)
   Genes: k141_19_14

3. Alpha-D-Glucose 1-epimerase
   D-Glucose <-> Beta-D-Glucose  (cytosol)

4. ATP D-glucose 6-phosphotransferase
   ATP + Beta-D-Glucose -> ADP + Beta D glucose 6 phosphate + H+  (cytosol)
   Genes: k141_61_7

5. Gluconokinase
   ATP + D-Gluconate -> 6-Phospho-D-gluconate + ADP + H+  (cytosol)

6. Aldose 1-epimerase, EC 5.1.3.3
   Alpha D-glucose <-> D-Glucose  (cytosol)
   Genes: k141_107_54

7. Hexokinase (D-glucose:ATP)
   ATP + D-Glucose -> ADP + D-Glucose 6-phosphate + H+  (cytosol)
   Genes: k141_61_7

8. Ribokinase reversible
   ATP + D-Ribose -> ADP + Alpha-D-Ribose 5-phosphate + H+  (cytosol)
   Genes: k141_60_2

Genes: k141_19_14, k141_61_7, k141_107_54, k141_60_2